Pyrimidine catabolism in Escherichia coli KTE184
Subsystem of AGORA2 Escherichia coli KTE184, a genome-scale metabolic model of Escherichia coli KTE184, version 2.01. It holds 16 reactions and 18 genes.

reaction | equation | compartment | EC | gene rule | PMID
ATP:2-deoxy-5-hydroxymethylcytidine-5-diphosphate phosphotransferase | 2-Deoxy-5-hydroxymethylcytidine-5-diphosphate + ATP <=> 2-Deoxy-5-hydroxymethylcytidine-5-triphosphate + ADP | cytosol | - | WP_000963837.1 | -
Cytosine Deaminase | cytosine + Water + proton => Ammonium + uracil | cytosol | 3.5.4.1 | A13E_RS15010 or WP_001299008.1 | -
Pyrimidine-Nucleoside Phosphorylase (Uracil) | hydrogenphosphate + Uridine <=> alpha-D-Ribose 1-phosphate + uracil | cytosol | 2.4.2.2, 2.4.2.3 | A13E_RS19645 or WP_000045180.1 | -
dCTP aminohydrolase (dUMP-forming) | dCTP + 2 Water => dUMP + Ammonium + Diphosphate | cytosol | - | A13E_RS05895 or WP_000553555.1 | -
5-Nucleotidase (dUMP) | dUMP + Water => Deoxyuridine + hydrogenphosphate | cytosol | 3.1.3.5, 3.1.3.89 | A13E_RS14335 or A13E_RS03035 | -
Dihydropyrimidinase (5, 6-Dihydrouracil) | 5,6-dihydrouracil + Water => N-carbamoyl-beta-alaninate + proton | cytosol | 3.5.2.2 | A13E_RS18035 | -
Dihydropyrimidinase (Dihydrothymine) | 5,6-dihydrothymine + Water => 3-Ureidoisobutyrate + proton | cytosol | 3.5.2.2 | A13E_RS18035 | -
DUTP Diphosphatase | dUTP + Water => dUMP + proton + Diphosphate | cytosol | 3.6.1.-, 3.6.1.23, 3.6.1.9 | (WP_000976070.1 or A13E_RS20650) or (WP_000892317.1 or WP_001305111.1 or A13E_RS01025) | -
5-Methylcytosine aminohydrolase | 5-Methylcytosine + Water + proton => Ammonium + Thymine | cytosol | 3.5.4.1 | WP_001299008.1 or A13E_RS15010 | -
Thymidine Phosphorylase | hydrogenphosphate + Thymidine <=> 2-Deoxy-D-ribose 1-phosphate + Thymine | cytosol | 2.4.2.2, 2.4.2.4 | A13E_RS16930 or WP_000477811.1 | -
5-Nucleotidase (UMP) | Water + UMP => hydrogenphosphate + Uridine | cytosol | 3.1.3.5 | A13E_RS14335 | -
5-Nucleotidase (dCMP) | dCMP + Water => Deoxycytidine + hydrogenphosphate | cytosol | 3.1.3.5, 3.1.3.89 | A13E_RS14335 | -
Deoxycytidine Deaminase | Deoxycytidine + Water + proton => Deoxyuridine + Ammonium | cytosol | 3.5.4.5 | (A13E_RS05895 or WP_000553555.1) or A13E_RS14095 | -
5-Nucleotidase (CMP) | CMP + Water => Cytidine + hydrogenphosphate | cytosol | 3.1.3.5, 3.1.3.91 | A13E_RS14335 | -
Cytidine Deaminase | Cytidine + Water + proton => Ammonium + Uridine | cytosol | 3.5.4.5 | (WP_000553555.1 or A13E_RS05895) or A13E_RS14095 | -
5-Nucleotidase (dTMP) | dTMP + Water => hydrogenphosphate + Thymidine | cytosol | 3.1.3.35, 3.1.3.5, 3.1.3.89 | A13E_RS14335 | -